Purine and Pyrimidine Biosynthesis in Saccharomyces cerevisiae S288C
Subsystem of Results_151006_Aerobic_0.25_iMM904_NADcorrected_1127_FTHFLm_Rintala_Aerobic (tlawrence3/Tasmanian-Devil), a genome-scale metabolic model of Saccharomyces cerevisiae S288C. It holds 21 reactions and 23 genes.
The model file names no subsystems; reactions are grouped by the subsystem or pathway that their identifiers have in BiGG, VMH, KEGG or MetaCyc, so a group may be only a fragment of its pathway.

reaction | equation | compartment | EC | gene rule | PMID
Adenylosuccinate lyase | S 2 5 Amino 1 5 phospho D ribosyl imidazole 4 carboxamidosuccinate ⇌ 5 Amino 1 5 Phospho D ribosyl imidazole 4 carboxamide + Fumarate | cytosol | 4.3.2.2 | ADE13 [YLR359W] | -
Phosphoribosylaminoimidazolecarboxamide formyltransferase | 10_Formyltetrahydrofolate + 5 Amino 1 5 Phospho D ribosyl imidazole 4 carboxamide ⇌ 5 Formamido 1 5 phospho D ribosyl imidazole 4 carboxamide + 5 6 7 8 Tetrahydrofolate | cytosol | 2.1.2.3 | ADE16 [YLR028C] or ADE17 [YMR120C] | -
IMP cyclohydrolase | H2O + IMP ⇌ 5 Formamido 1 5 phospho D ribosyl imidazole 4 carboxamide | cytosol | 2.1.2.3, 3.5.4.10 | ADE16 [YLR028C] or ADE17 [YMR120C] | -
Adenylsuccinate lyase | N6 1 2 Dicarboxyethyl AMP ⇌ AMP + Fumarate | cytosol | 4.3.2.2 | ADE13 [YLR359W] | -
Fumarate dependent DHORD | S Dihydroorotate + Fumarate → Orotate + Succinate | cytosol | 1.3.98.1 | URA1 [YKL216W] | -
Orotate phosphoribosyltransferase | Orotidine 5 phosphate + Diphosphate ⇌ Orotate + 5 Phospho alpha D ribose 1 diphosphate | cytosol | 2.4.2.10 | URA5 [YML106W] or URA10 [YMR271C] | -
Glutamine phosphoribosyldiphosphate amidotransferase | L_Glutamine + H2O + 5 Phospho alpha D ribose 1 diphosphate → L_Glutamate + Diphosphate + 5 Phospho beta D ribosylamine | cytosol | 2.4.2.14 | ADE4 [YMR300C] | -
Phosphoribosylglycinamide synthase | ATP + Glycine + 5 Phospho beta D ribosylamine ⇌ ADP + N1 5 Phospho D ribosyl glycinamide + H + Phosphate | cytosol | 6.3.4.13 | ADE57 [YGL234W] | -
Adenylosuccinate synthase | L_Aspartate + GTP + IMP → N6 1 2 Dicarboxyethyl AMP + GDP + 2 H + Phosphate | cytosol | 6.3.4.4 | ADE12 [YNL220W] | -
Aspartate carbamoyltransferase | L_Aspartate + Carbamoyl_phosphate → N Carbamoyl L aspartate + H + Phosphate | cytosol | 2.1.3.2 | URA2 [YJL130C] | -
Dihydroorotase | S Dihydroorotate + H2O ⇌ N Carbamoyl L aspartate + H | cytosol | 3.5.2.3 | URA4 [YLR420W] or URA2 [YJL130C] | -
ATP adenylyltransferase | ADP + ATP + H → P1 P4 Bis 5 adenosyl tetraphosphate + Phosphate | cytosol | 2.7.7.53 | APA2 [YDR530C] | -
CTP synthase (glutamine) | ATP + L_Glutamine + H2O + UTP → ADP + CTP + L_Glutamate + 2 H + Phosphate | cytosol | 6.3.4.2 | URA7 [YBL039C] or URA8 [YJR103W] | -
Dihydoorotic acid  ubiquinone 6   irreversible | S Dihydroorotate [cytosol] + Ubiquinone_6 [mitochondrion] → Orotate [cytosol] + Ubiquinol_6 [mitochondrion] | several | 1.3.3.1 | URA1 [YKL216W] | -
Dihydoorotic acid dehydrogenase  irreversible | S Dihydroorotate + O2 → Hydrogen_peroxide + Orotate | cytosol | 1.3.99.11 | URA1 [YKL216W] | -
IMP dehydrogenase | H2O + IMP + NAD+ → H + Nicotinamide adenine dinucleotide reduced + Xanthosine 5 phosphate | cytosol | 1.1.1.205 | IMD2 [YHR216W] or IMD3 [YLR432W] or YAR075W or IMD4 [YML056C] or YAR073W | -
GMP synthase | ATP + L_Glutamine + H2O + Xanthosine 5 phosphate → AMP + L_Glutamate + GMP + 2 H + Diphosphate | cytosol | 6.3.5.2 | GUA1 [YMR217W] | -
Guanylate kinase  GMPdATP | dATP + GMP ⇌ dADP + GDP | cytosol | 2.7.4.8 | GUK1 [YDR454C] | -
Orotidine-5'-phosphate decarboxylase | H + Orotidine 5 phosphate → CO2 + UMP | cytosol | 4.1.1.23 | URA3 [YEL021W] | -
Phosphoribosylformylglycinamidine synthase | ATP + N2 Formyl N1 5 phospho D ribosyl glycinamide + L_Glutamine + H2O → ADP + 2 Formamido N1 5 phospho D ribosyl acetamidine + L_Glutamate + H + Phosphate | cytosol | 6.3.5.3 | ADE6 [YGR061C] | -
Phosphoribosylaminoimidazole synthase | ATP + 2 Formamido N1 5 phospho D ribosyl acetamidine → ADP + 5 amino 1 5 phospho D ribosyl imidazole + 2 H + Phosphate | cytosol | 6.3.3.1 | ADE57 [YGL234W] | -